Phospholipid Biosynthesis CL(14:1(9Z)/14:1(11Z)/20:1(13Z)/22:0) (PW759780)

Organism: Escherichia coli
Category: Metabolic

Summary:
Phospholipids are membrane components in E. coli. The major phospholipids of E. coli are phosphatidylethanolamine, phosphatidylglycerol and cardiolipin. All phospholipids contain sn-glycerol-3-phosphate esterified with fatty acids at the sn-1 and sn-2 positions. The reaction starts from a glycerone phosphate (dihydroxyacetone phosphate) produced in glycolysis. The glycerone phosphate is transformed to a sn-glycerol 3-phosphate (glycerol 3 phosphate) by NADPH driven glycerol-3-phosphate dehydrogenase. Sn-glycerol 3-phosphate is transformed to a 1-acyl-sn-glycerol 3-phosphate(1-oleyl-2-lyso-phosphatidate , 1-palmitoylglycerol 3-phosphate , 1-stearoyl-sn-glycerol 3-phosphate). This can be achieve by a sn-glycerol-3-phosphate 1-0-acyltransferase that interacts either with a long-chain acyl-CoA or with an acyl-[acp]. The 1-acyl-sn-glycerol 3-phosphate is transformed into a 1,2-diacyl-sn-glycerol 3-phosphate through a 1-acylglycerol-3-phosphate O-acyltransferase. This compound is then converted into a CPD-diacylglycerol through a CTP (phosphatidate cytididyltransferase. CPD-diacylglycerol can be transformed either to a L-1-phosphatidylserine or a L-1-phosphatidylglycerol-phosphate through a phosphatidylserine synthase or a phosphatidylglycerophosphate synthase respectively. The L-1-phosphatidylserine transforms into L-1-phosphatidylethanolamine through a phosphatidylserine decarboxylase, o the other hand L-1-phosphatidylglycerol-phosphate gets transformed into a L-1-phosphatidyl-glycerol through a phosphatidylglycerophosphatase. These 2 products combines produce a cardiolipin and a ethanolamine. The L-1 phosphatidyl-glycerol can also interact with cardiolipin synthase resulting in a glycerol and a cardiolipin.

References:
PMID 26443744